AGORA2 Escherichia coli p0305293 11: CoA synthesis
Organism: Escherichia coli p0305293 11
12 reactions and 10 genes.

- 3-methyl-2-oxobutanoate + H2O + 5,10-Methylenetetrahydrofolate → 2-Dehydropantoate + 5,6,7,8-Tetrahydrofolate in the cytosol. 3-methyl-2-oxobutanoate hydroxymethyltransferase (EC 2.1.2.11), encoded by 1116099.3.440.peg.
- 2-Dehydropantoate + H+ + NADPH → NADP+ + (R)-Pantoate in the cytosol. 2-dehydropantoate 2-reductase (EC 1.1.1.169), encoded by 1116099.3.696.peg.
- beta-alanine + ATP + (R)-Pantoate → AMP + H+ + (R)-Pantothenate + Diphosphate in the cytosol. pantothenate synthase (EC 6.3.2.1), encoded by 1116099.3.439.peg.
- ATP + (R)-Pantothenate → D-4-Phosphopantothenate + ADP + H+ in the cytosol. Pantothenate Kinase (EC 2.7.1.33), encoded by 1116099.3.3908_7.peg.
- D-4-Phosphopantothenate + ATP + L-cysteine → N-((R)-4-Phosphopantothenoyl)-L-cysteine + AMP + H+ + Diphosphate in the cytosol. Phosphopantothenate-Cysteine Ligase (EC 6.3.2.-, 6.3.2.5), encoded by ECP030529311_RS21530.
- N-((R)-4-Phosphopantothenoyl)-L-cysteine + H+ → CO2 + Pantetheine 4-phosphate in the cytosol. Phosphopantothenoylcysteine Decarboxylase (EC 4.1.1.36), encoded by 1116099.3.4169.peg.
- ATP + H+ + Pantetheine 4-phosphate → Dephospho-CoA + Diphosphate in the cytosol. Phosphopantetheine Adenylyltransferase (Ec 2.7.7.3), encoded by 1116099.3.4164_15.peg.
- ATP + Dephospho-CoA → ADP + CoA + H+ in the cytosol. Dephospho Coenzyme A Kinase (EC 2.7.1.24), encoded by 1116099.3.409_12.peg.
- ATP + pantetheine ⇌ ADP + H+ + Pantetheine 4-phosphate in the cytosol. ATP:Pantothenate 4-Phosphotransferase (EC 2.7.1.33), encoded by 1116099.3.3908_7.peg.
- D-4-Phosphopantothenate + CTP + L-cysteine → N-((R)-4-Phosphopantothenoyl)-L-cysteine + CMP + H+ + Diphosphate in the cytosol. (R)-4-Phosphopantothenate:L-Cysteine Ligase Ec:6.3.2.5, encoded by 1116099.3.4169.peg.
- apoprotein + CoA → acyl carrier protein + H+ + adenosine 3,5-bismonophosphate(4-) in the cytosol. acyl-carrier protein synthase (EC 2.7.8.7), encoded by ECP030529311_RS15755.
- acyl carrier protein + H2O → apoprotein + H+ + Pantetheine 4-phosphate in the cytosol. [acyl-carrier-protein] phosphodiesterase (EC 3.1.4.14), encoded by ECP030529311_RS03690.

Genes: ECP030529311_RS15755, ECP030529311_RS03690, 1116099.3.409_12.peg, 1116099.3.696.peg, 1116099.3.440.peg, 1116099.3.439.peg, 1116099.3.3908_7.peg, 1116099.3.4169.peg, ECP030529311_RS21530, 1116099.3.4164_15.peg